Fatty acid synthesis in Clostridium butyricum 60E 3
Subsystem of AGORA2 Clostridium butyricum 60E 3, a genome-scale metabolic model of Clostridium butyricum 60E 3, version 2.01. It holds 80 reactions and 7 genes.

reaction | equation | compartment | EC | gene rule | PMID
3OAS100: 3-oxoacyl-[acyl-carrier-protein] synthase (n-C10:0) | H+ + Malonyl-[acyl-carrier protein] + Octanoyl-ACP (n-C8:0ACP) → 3-Oxodecanoyl-[acyl-carrier protein] + acyl carrier protein + CO2 | cytosol | 2.3.1.41 | (HMPREF1084_RS02405 and HMPREF1084_RS02430) or HMPREF1084_RS18055 | -
3OAR100: 3-oxoacyl-[acyl-carrier-protein] reductase (n-C10:0) | 3-Oxodecanoyl-[acyl-carrier protein] + H+ + NADPH ⇌ (R)-3-Hydroxydecanoyl-[acyl-carrier protein] + NADP+ | cytosol | 1.1.1.100 | HMPREF1084_RS02425 or HMPREF1084_RS03400 or HMPREF1084_RS05025 | -
3OAS10M11: 10-methyl-undecanoyl-ACPmalonyl-[acyl-carrier-protein] C-acyltransferase (decarboxylating) | 10-methyl-undecanoyl-ACP + H+ + Malonyl-[acyl-carrier protein] → 12-methyl-3-oxo-tridecanoyl-ACP + acyl carrier protein + CO2 | cytosol | 2.3.1.41 | HMPREF1084_RS02405 and HMPREF1084_RS02430 | -
3OAR12M13: 12-methyl-3-oxo-tridecanoyl-ACPNADP+ oxidoreductase | 12-methyl-3-oxo-tridecanoyl-ACP + H+ + NADPH ⇌ 12-methyl-3-hydroxy-tridecanoyl-ACP + NADP+ | cytosol | 1.1.1.100 | HMPREF1084_RS03400 or HMPREF1084_RS05025 or HMPREF1084_RS02425 | -
3OAS120: 3-oxoacyl-[acyl-carrier-protein] synthase (n-C12:0) | Decanoyl-ACP (n-C10:0ACP) + H+ + Malonyl-[acyl-carrier protein] → 3-Oxododecanoyl-[acyl-carrier protein] + acyl carrier protein + CO2 | cytosol | 2.3.1.41 | (HMPREF1084_RS02430 and HMPREF1084_RS02405) or HMPREF1084_RS18055 | -
3OAR120: 3-oxoacyl-[acyl-carrier-protein] reductase (n-C12:0) | 3-Oxododecanoyl-[acyl-carrier protein] + H+ + NADPH ⇌ (R)-3-Hydroxydodecanoyl-[acyl-carrier protein] + NADP+ | cytosol | 1.1.1.100 | HMPREF1084_RS02425 or HMPREF1084_RS05025 or HMPREF1084_RS03400 | -
3OAS12M13: 12-methyl-tridecanoyl-ACPmalonyl-[acyl-carrier-protein] C-acyltransferase (decarboxylating) | 12-methyl-tridecanoyl-ACP + H+ + Malonyl-[acyl-carrier protein] → 14-methyl-3-oxo-pentadecanoyl-ACP + acyl carrier protein + CO2 | cytosol | 2.3.1.41 | HMPREF1084_RS02430 and HMPREF1084_RS02405 | -
3OAR14M15: 14-methyl-3-oxo-pentadecanoyl-ACPNADP+ oxidoreductase | 14-methyl-3-oxo-pentadecanoyl-ACP + H+ + NADPH ⇌ 14-methyl-3-hydroxy-pentadecanoyl-ACP + NADP+ | cytosol | 1.1.1.100 | HMPREF1084_RS03400 or HMPREF1084_RS05025 or HMPREF1084_RS02425 | -
3OAS140: 3-oxoacyl-[acyl-carrier-protein] synthase (n-C14:0) | Dodecanoyl-ACP (n-C12:0ACP) + H+ + Malonyl-[acyl-carrier protein] → 3-Oxotetradecanoyl-[acyl-carrier protein] + acyl carrier protein + CO2 | cytosol | 2.3.1.41 | (HMPREF1084_RS02430 and HMPREF1084_RS02405) or HMPREF1084_RS18055 | -
3OAR140: 3-oxoacyl-[acyl-carrier-protein] reductase (n-C14:0) | 3-Oxotetradecanoyl-[acyl-carrier protein] + H+ + NADPH ⇌ (R)-3-Hydroxytetradecanoyl-[acyl-carrier protein] + NADP+ | cytosol | 1.1.1.100 | HMPREF1084_RS02425 or HMPREF1084_RS03400 or HMPREF1084_RS05025 | -
3OAS160: 3-oxoacyl-[acyl-carrier-protein] synthase (n-C16:0) | H+ + Malonyl-[acyl-carrier protein] + Myristoyl-ACP (n-C14:0ACP) → 3-Oxohexadecanoyl-[acyl-carrier protein] + acyl carrier protein + CO2 | cytosol | 2.3.1.41 | (HMPREF1084_RS02405 and HMPREF1084_RS02430) or HMPREF1084_RS18055 | -
3OAR160: 3-oxoacyl-[acyl-carrier-protein] reductase (n-C16:0) | 3-Oxohexadecanoyl-[acyl-carrier protein] + H+ + NADPH ⇌ R-3-hydroxypalmitoyl-[acyl-carrier protein] + NADP+ | cytosol | 1.1.1.100 | HMPREF1084_RS02425 or HMPREF1084_RS03400 or HMPREF1084_RS05025 | -
3OAS180: 3-oxoacyl-[acyl-carrier-protein] synthase (n-C18:0) | H+ + Malonyl-[acyl-carrier protein] + Palmitoyl-ACP (n-C16:0ACP) → 3-Oxooctadecanoyl-[acyl-carrier protein] + acyl carrier protein + CO2 | cytosol | 2.3.1.41 | HMPREF1084_RS02405 and HMPREF1084_RS02430 | -
3OAR180: 3-oxoacyl-[acyl-carrier-protein] reductase (n-C18:0) | 3-Oxooctadecanoyl-[acyl-carrier protein] + H+ + NADPH ⇌ (R)-3-Hydroxyoctadecanoyl-[acyl-carrier protein] + NADP+ | cytosol | 1.1.1.100 | HMPREF1084_RS02425 or HMPREF1084_RS03400 or HMPREF1084_RS05025 | -
3OAS2M3: 2-methylpropionyl-ACPmalonyl-[acyl-carrier-protein] C-acyltransferase (decarboxylating) | 2-methylpropionyl-ACP,isobutyryl-ACP + H+ + Malonyl-[acyl-carrier protein] → 4-methyl-3-oxo-pentanoyl-ACP + acyl carrier protein + CO2 | cytosol | 2.3.1.41 | HMPREF1084_RS02405 and HMPREF1084_RS02430 | -
3OAR4M5: 4-methyl-3-oxo-pentanoyl-ACPNADP+ oxidoreductase | 4-methyl-3-oxo-pentanoyl-ACP + H+ + NADPH ⇌ 4-methyl-3-hydroxy-pentanoyl-ACP + NADP+ | cytosol | 1.1.1.100 | HMPREF1084_RS02425 or HMPREF1084_RS03400 or HMPREF1084_RS05025 | -
3OAS3M4: 3-methylbutanoyl-ACPmalonyl-[acyl-carrier-protein] C-acyltransferase (decarboxylating) | 3-methylbutanoyl-ACP,isovaleryl-ACP + H+ + Malonyl-[acyl-carrier protein] → 5-methyl-3-oxo-hexanoyl-ACP + acyl carrier protein + CO2 | cytosol | 2.3.1.41 | HMPREF1084_RS02405 and HMPREF1084_RS02430 | -
3OAR5M6: 5-methyl-3-oxo-hexanoyl-ACPNADP+ oxidoreductase | 5-methyl-3-oxo-hexanoyl-ACP + H+ + NADPH ⇌ 5-methyl-3-hydroxy-hexanoyl-ACP + NADP+ | cytosol | 1.1.1.100 | HMPREF1084_RS02425 or HMPREF1084_RS03400 or HMPREF1084_RS05025 | -
3HAD5M6: 5-methyl-3-hydroxy-hexanoyl-ACP hydro-lyase | 5-methyl-3-hydroxy-hexanoyl-ACP → 5-methyl-trans-hex-2-enoyl-ACP + H2O | cytosol | 4.2.1.59 | - | -
EAR5M6: 5mthex2eACP[c][e]:nad[c]P+ oxidoreductase (A-specific) | 5-methyl-trans-hex-2-enoyl-ACP + H+ + NADPH → 5-methyl-hexanoyl-ACP + NADP+ | cytosol | 1.3.1.10 | - | -
3OAS5M6: 5-methyl-hexanoyl-ACPmalonyl-[acyl-carrier-protein] C-acyltransferase (decarboxylating) | 5-methyl-hexanoyl-ACP + H+ + Malonyl-[acyl-carrier protein] → 7-methyl-3-oxo-octanoyl-ACP + acyl carrier protein + CO2 | cytosol | 2.3.1.41 | HMPREF1084_RS02430 and HMPREF1084_RS02405 | -
3OAR7M8: 7-methyl-3-oxo-octanoyl-ACPNADP+ oxidoreductase | 7-methyl-3-oxo-octanoyl-ACP + H+ + NADPH ⇌ 7-methyl-3-hydroxy-octanoyl-ACP + NADP+ | cytosol | 1.1.1.100 | HMPREF1084_RS02425 or HMPREF1084_RS03400 or HMPREF1084_RS05025 | -
3HAD7M8: 7-methyl-3-hydroxy-octanoyl-ACP hydro-lyase | 7-methyl-3-hydroxy-octanoyl-ACP → 7-methyl-trans-oct-2-enoyl-ACP + H2O | cytosol | 4.2.1.59 | - | -
EAR7M8: 7mtoct2eACP[c][e]:nad[c]P+ oxidoreductase (A-specific) | 7-methyl-trans-oct-2-enoyl-ACP + H+ + NADPH → 7-methyl-octanoyl-ACP + NADP+ | cytosol | 1.3.1.10 | - | -
3OAS7M8: 7-methyl-octanoyl-ACPmalonyl-[acyl-carrier-protein] C-acyltransferase (decarboxylating) | 7-methyl-octanoyl-ACP + H+ + Malonyl-[acyl-carrier protein] → 9-methyl-3-oxo-decanoyl-ACP + acyl carrier protein + CO2 | cytosol | 2.3.1.41 | HMPREF1084_RS02405 and HMPREF1084_RS02430 | -
3OAR9M10: 9-methyl-3-oxo-decanoyl-ACPNADP+ oxidoreductase | 9-methyl-3-oxo-decanoyl-ACP + H+ + NADPH ⇌ 9-methyl-3-hydroxy-decanoyl-ACP + NADP+ | cytosol | 1.1.1.100 | HMPREF1084_RS02425 or HMPREF1084_RS03400 or HMPREF1084_RS05025 | -
3HAD9M10: 9-methyl-3-hydroxy-decanoyl-ACP hydro-lyase | 9-methyl-3-hydroxy-decanoyl-ACP → 9-methyl-trans-dec-2-enoyl-ACP + H2O | cytosol | 4.2.1.59 | - | -
EAR9M10x: 9-methyl-trans-dec-2-enoyl-ACPNAD+ oxidoreductase (A-specific) | 9-methyl-trans-dec-2-enoyl-ACP + H+ + NADH → 9-methyl-decanoyl-ACP + NAD+ | cytosol | 1.3.1.9 | - | -
3OAS9M10: 9-methyl-decanoyl-ACPmalonyl-[acyl-carrier-protein] C-acyltransferase (decarboxylating) | 9-methyl-decanoyl-ACP + H+ + Malonyl-[acyl-carrier protein] → 11-methyl-3-oxo-dodecanoyl-ACP + acyl carrier protein + CO2 | cytosol | 2.3.1.41 | HMPREF1084_RS02430 and HMPREF1084_RS02405 | -
3OAR11M12: 11-methyl-3-oxo-dodecanoyl-ACPNADP+ oxidoreductase | 11-methyl-3-oxo-dodecanoyl-ACP + H+ + NADPH ⇌ 11-methyl-3-hydroxy-dodecanoyl-ACP + NADP+ | cytosol | 1.1.1.100 | HMPREF1084_RS03400 or HMPREF1084_RS05025 or HMPREF1084_RS02425 | -
3HAD11M12: 11-methyl-3-hydroxy-dodecanoyl-ACP hydro-lyase | 11-methyl-3-hydroxy-dodecanoyl-ACP → 11-methyl-trans-dodec-2-enoyl-ACP + H2O | cytosol | 4.2.1.59 | - | -
EAR11M12x: 11-methyl-trans-dodec-2-enoyl-ACPNAD+ oxidoreductase (A-specific) | 11-methyl-trans-dodec-2-enoyl-ACP + H+ + NADH → 11-methyl-dodecanoyl-ACP + NAD+ | cytosol | 1.3.1.9 | - | -
3OAS11M12: 11-methyl-dodecanoyl-ACPmalonyl-[acyl-carrier-protein] C-acyltransferase (decarboxylating) | 11-methyl-dodecanoyl-ACP + H+ + Malonyl-[acyl-carrier protein] → 13-methyl-3-oxo-tetra-decanoyl-ACP + acyl carrier protein + CO2 | cytosol | 2.3.1.41 | HMPREF1084_RS02405 and HMPREF1084_RS02430 | -
3OAR13M14: 13-methyl-3-oxo-tetra-decanoyl-ACPNADP+ oxidoreductase | 13-methyl-3-oxo-tetra-decanoyl-ACP + H+ + NADPH ⇌ 13-methyl-3-hydroxy-tetra-decanoyl-ACP + NADP+ | cytosol | 1.1.1.100 | HMPREF1084_RS05025 or HMPREF1084_RS03400 or HMPREF1084_RS02425 | -
3HAD13M14: 13-methyl-3-hydroxy-tetra-decanoyl-ACP hydro-lyase | 13-methyl-3-hydroxy-tetra-decanoyl-ACP → 13-methyl-trans-tetra-dec-2-enoyl-ACP + H2O | cytosol | 4.2.1.59 | - | -
EAR13M14x: 13-methyl-trans-tetra-dec-2-enoyl-ACPNAD+ oxidoreductase (A-specific) | 13-methyl-trans-tetra-dec-2-enoyl-ACP + H+ + NADH → 13-methyl-tetra-decanoyl-ACP + NAD+ | cytosol | 1.3.1.9 | - | -
3OAS13M14: 13-methyl-tetra-decanoyl-ACPmalonyl-[acyl-carrier-protein] C-acyltransferase (decarboxylating) | 13-methyl-tetra-decanoyl-ACP + H+ + Malonyl-[acyl-carrier protein] → 15-methyl-3-oxo-hexa-decanoyl-ACP + acyl carrier protein + CO2 | cytosol | 2.3.1.41 | HMPREF1084_RS02405 and HMPREF1084_RS02430 | -
3OAR15M16: 15-methyl-3-oxo-hexa-decanoyl-ACPNADP+ oxidoreductase | 15-methyl-3-oxo-hexa-decanoyl-ACP + H+ + NADPH ⇌ 15-methyl-3-hydroxy-hexa-decanoyl-ACP + NADP+ | cytosol | 1.1.1.100 | HMPREF1084_RS02425 or HMPREF1084_RS05025 or HMPREF1084_RS03400 | -
3HAD15M16: 15-methyl-3-hydroxy-hexa-decanoyl-ACP hydro-lyase | 15-methyl-3-hydroxy-hexa-decanoyl-ACP → 15-methyl-trans-hexa-dec-2-enoyl-ACP + H2O | cytosol | 4.2.1.59 | - | -
EAR15M16x: 15-methyl-trans-hexa-dec-2-enoyl-ACPNAD+ oxidoreductase (A-specific) | 15-methyl-trans-hexa-dec-2-enoyl-ACP + H+ + NADH → 15-methyl-hexa-decanoyl-ACP + NAD+ | cytosol | 1.3.1.9 | - | -
3OAS4M3O6: 4-methyl-3-oxo-hexanoyl-ACPmalonyl-[acyl-carrier-protein] C-acyltransferase (decarboxylating) | 2-methylbutanoyl-ACP,2-methylbutyryl-ACP + H+ + Malonyl-[acyl-carrier protein] → 4-methyl-3-oxo-hexanoyl-ACP + acyl carrier protein + CO2 | cytosol | 2.3.1.41 | HMPREF1084_RS02430 and HMPREF1084_RS02405 | -
3OAR4M6: 4-methyl-3-oxo-hexanoyl-ACPNADP+ oxidoreductase | 4-methyl-3-oxo-hexanoyl-ACP + H+ + NADPH ⇌ 4-methyl-3-hydroxy-hexanoyl-ACP + NADP+ | cytosol | 1.1.1.100 | HMPREF1084_RS03400 or HMPREF1084_RS05025 or HMPREF1084_RS02425 | -
3HAD4M6: 4-methyl-3-hydroxy-hexanoyl-ACP hydro-lyase | 4-methyl-3-hydroxy-hexanoyl-ACP → 4-methyl-trans-hex-2-enoyl-ACP + H2O | cytosol | 4.2.1.59 | - | -
EAR4M6: 4mthex2eACP[c][e]:nad[c]P+ oxidoreductase (A-specific) | 4-methyl-trans-hex-2-enoyl-ACP + H+ + NADPH → 4-methyl-hexanoyl-ACP + NADP+ | cytosol | 1.3.1.10 | - | -
3OAS4M6: 4-methyl-hexanoyl-ACPmalonyl-[acyl-carrier-protein] C-acyltransferase (decarboxylating) | 4-methyl-hexanoyl-ACP + H+ + Malonyl-[acyl-carrier protein] → 6-methyl-3-oxo-octanoyl-ACP + acyl carrier protein + CO2 | cytosol | 2.3.1.41 | HMPREF1084_RS02430 and HMPREF1084_RS02405 | -
3OAR6M8: 6-methyl-3-oxo-octanoyl-ACPNADP+ oxidoreductase | 6-methyl-3-oxo-octanoyl-ACP + H+ + NADPH ⇌ 6-methyl-3-hydroxy-octanoyl-ACP + NADP+ | cytosol | 1.1.1.100 | HMPREF1084_RS03400 or HMPREF1084_RS05025 or HMPREF1084_RS02425 | -
3HAD6M8: 6-methyl-3-hydroxy-octanoyl-ACP hydro-lyase | 6-methyl-3-hydroxy-octanoyl-ACP → 6-methyl-trans-oct-2-enoyl-ACP + H2O | cytosol | 4.2.1.59 | - | -
EAR6M8x: 6-methyl-trans-oct-2-enoyl-ACPNAD+ oxidoreductase (A-specific) | 6-methyl-trans-oct-2-enoyl-ACP + H+ + NADH → 6-methyl-octanoyl-ACP + NAD+ | cytosol | 1.3.1.9 | - | -
3OAS6M8: 6-methyl-octanoyl-ACPmalonyl-[acyl-carrier-protein] C-acyltransferase (decarboxylating) | 6-methyl-octanoyl-ACP + H+ + Malonyl-[acyl-carrier protein] → 8-methyl-3-oxo-decanoyl-ACP + acyl carrier protein + CO2 | cytosol | 2.3.1.41 | HMPREF1084_RS02405 and HMPREF1084_RS02430 | -
3OAR8M10: 8-methyl-3-oxo-decanoyl-ACPNADP+ oxidoreductase | 8-methyl-3-oxo-decanoyl-ACP + H+ + NADPH ⇌ 8-methyl-3-hydroxy-decanoyl-ACP + NADP+ | cytosol | 1.1.1.100 | HMPREF1084_RS02425 or HMPREF1084_RS05025 or HMPREF1084_RS03400 | -
3HAD8M10: 8-methyl-3-hydroxy-decanoyl-ACP hydro-lyase | 8-methyl-3-hydroxy-decanoyl-ACP → 8-methyl-trans-dec-2-enoyl-ACP + H2O | cytosol | 4.2.1.59 | - | -
EAR8M10x: 8-methyl-trans-dec-2-enoyl-ACPNAD+ oxidoreductase (A-specific) | 8-methyl-trans-dec-2-enoyl-ACP + H+ + NADH → 8-methyl-decanoyl-ACP + NAD+ | cytosol | 1.3.1.9 | - | -
3OAS8M10: 8-methyl-decanoyl-ACPmalonyl-[acyl-carrier-protein] C-acyltransferase (decarboxylating) | 8-methyl-decanoyl-ACP + H+ + Malonyl-[acyl-carrier protein] → 10-methyl-3-oxo-dodecanoyl-ACP + acyl carrier protein + CO2 | cytosol | 2.3.1.41 | HMPREF1084_RS02405 and HMPREF1084_RS02430 | -
3OAR10M12: 10-methyl-3-oxo-dodecanoyl-ACPNADP+ oxidoreductase | 10-methyl-3-oxo-dodecanoyl-ACP + H+ + NADPH ⇌ 10-methyl-3-hydroxy-dodecanoyl-ACP + NADP+ | cytosol | 1.1.1.100 | HMPREF1084_RS02425 or HMPREF1084_RS05025 or HMPREF1084_RS03400 | -
3HAD10M12: 10-methyl-3-hydroxy-dodecanoyl-ACP hydro-lyase | 10-methyl-3-hydroxy-dodecanoyl-ACP → 10-methyl-trans-dodec-2-enoyl-ACP + H2O | cytosol | 4.2.1.59 | - | -
EAR10M12: 10mtddec2eACP[c][e]:nad[c]P+ oxidoreductase (A-specific) | 10-methyl-trans-dodec-2-enoyl-ACP + H+ + NADPH → 10-methyl-dodecanoyl-ACP + NADP+ | cytosol | 1.3.1.10 | - | -
3OAS10M12: 10-methyl-dodecanoyl-ACPmalonyl-[acyl-carrier-protein] C-acyltransferase (decarboxylating) | 10-methyl-dodecanoyl-ACP + H+ + Malonyl-[acyl-carrier protein] → 12-methyl-3-oxo-tetra-decanoyl-ACP + acyl carrier protein + CO2 | cytosol | 2.3.1.41 | HMPREF1084_RS02430 and HMPREF1084_RS02405 | -
3OAR12M14: 12-methyl-3-oxo-tetra-decanoyl-ACPNADP+ oxidoreductase | 12-methyl-3-oxo-tetra-decanoyl-ACP + H+ + NADPH ⇌ 12-methyl-3-hydroxy-tetra-decanoyl-ACP + NADP+ | cytosol | 1.1.1.100 | HMPREF1084_RS03400 or HMPREF1084_RS05025 or HMPREF1084_RS02425 | -
3HAD12M14: 12-methyl-3-hydroxy-tetra-decanoyl-ACP hydro-lyase | 12-methyl-3-hydroxy-tetra-decanoyl-ACP → 12-methyl-trans-tetra-dec-2-enoyl-ACP + H2O | cytosol | 4.2.1.59 | - | -
EAR12M14x: 12-methyl-trans-tetra-dec-2-enoyl-ACPNAD+ oxidoreductase (A-specific) | 12-methyl-trans-tetra-dec-2-enoyl-ACP + H+ + NADH → 12-methyl-tetra-decanoyl-ACP + NAD+ | cytosol | 1.3.1.9 | - | -
3OAS12M14: 12-methyl-tetra-decanoyl-ACPmalonyl-[acyl-carrier-protein] C-acyltransferase (decarboxylating) | 12-methyl-tetra-decanoyl-ACP + H+ + Malonyl-[acyl-carrier protein] → 14-methyl-3-oxo-hexa-decanoyl-ACP + acyl carrier protein + CO2 | cytosol | 2.3.1.41 | HMPREF1084_RS02430 and HMPREF1084_RS02405 | -
3OAR14M16: 14-methyl-3-oxo-hexa-decanoyl-ACPNADP+ oxidoreductase | 14-methyl-3-oxo-hexa-decanoyl-ACP + H+ + NADPH ⇌ 14-methyl-3-hydroxy-hexa-decanoyl-ACP + NADP+ | cytosol | 1.1.1.100 | HMPREF1084_RS05025 or HMPREF1084_RS03400 or HMPREF1084_RS02425 | -
3HAD14M16: 14-methyl-3-hydroxy-hexa-decanoyl-ACP hydro-lyase | 14-methyl-3-hydroxy-hexa-decanoyl-ACP → 14-methyl-trans-hexa-dec-2-enoyl-ACP + H2O | cytosol | 4.2.1.59 | - | -
EAR14M16: 14mtpalm2eACP[c][e]:nad[c]P+ oxidoreductase (A-specific) | 14-methyl-trans-hexa-dec-2-enoyl-ACP + H+ + NADPH → 14-methyl-hexa-decanoyl-ACP + NADP+ | cytosol | 1.3.1.10 | - | -
3OAS4M5: 4-methyl-pentanoyl-ACPmalonyl-[acyl-carrier-protein] C-acyltransferase (decarboxylating) | 4-methyl-pentanoyl-ACP + H+ + Malonyl-[acyl-carrier protein] → 6-methyl-3-oxo-heptanoyl-ACP + acyl carrier protein + CO2 | cytosol | 2.3.1.41 | HMPREF1084_RS02405 and HMPREF1084_RS02430 | -
3OAR6M7: 6-methyl-3-oxo-heptanoyl-ACPNADP+ oxidoreductase | 6-methyl-3-oxo-heptanoyl-ACP + H+ + NADPH ⇌ 6-methyl-3-hydroxy-heptanoyl-ACP + NADP+ | cytosol | 1.1.1.100 | HMPREF1084_RS02425 or HMPREF1084_RS03400 or HMPREF1084_RS05025 | -
3OAS60: 3-oxoacyl-[acyl-carrier-protein] synthase (n-C6:0) | Butyryl-ACP (n-C4:0ACP) + H+ + Malonyl-[acyl-carrier protein] → 3-Oxohexanoyl-[acyl-carrier protein] + acyl carrier protein + CO2 | cytosol | 2.3.1.41 | (HMPREF1084_RS02430 and HMPREF1084_RS02405) or HMPREF1084_RS18055 | -
3OAR60: 3-oxoacyl-[acyl-carrier-protein] reductase (n-C6:0) | 3-Oxohexanoyl-[acyl-carrier protein] + H+ + NADPH ⇌ (R)-3-Hydroxyhexanoyl-[acyl-carrier protein] + NADP+ | cytosol | 1.1.1.100 | HMPREF1084_RS05025 or HMPREF1084_RS03400 or HMPREF1084_RS02425 | -
3OAS6M7: 6-methyl-heptanoyl-ACPmalonyl-[acyl-carrier-protein] C-acyltransferase (decarboxylating) | 6-methyl-heptanoyl-ACP + H+ + Malonyl-[acyl-carrier protein] → 8-methyl-3-oxo-nonanoyl-ACP + acyl carrier protein + CO2 | cytosol | 2.3.1.41 | HMPREF1084_RS02405 and HMPREF1084_RS02430 | -
3OAR8M9: 8-methyl-3-oxo-nonanoyl-ACPNADP+ oxidoreductase | 8-methyl-3-oxo-nonanoyl-ACP + H+ + NADPH ⇌ 8-methyl-3-hydroxy-nonanoyl-ACP + NADP+ | cytosol | 1.1.1.100 | HMPREF1084_RS03400 or HMPREF1084_RS05025 or HMPREF1084_RS02425 | -
3OAS80: 3-oxoacyl-[acyl-carrier-protein] synthase (n-C8:0) | H+ + Hexanoyl-ACP (n-C6:0ACP) + Malonyl-[acyl-carrier protein] → 3-Oxooctanoyl-[acyl-carrier protein] + acyl carrier protein + CO2 | cytosol | 2.3.1.41 | (HMPREF1084_RS02430 and HMPREF1084_RS02405) or HMPREF1084_RS18055 | -
3OAR80: 3-oxoacyl-[acyl-carrier-protein] reductase (n-C8:0) | 3-Oxooctanoyl-[acyl-carrier protein] + H+ + NADPH ⇌ (R)-3-Hydroxyoctanoyl-[acyl-carrier protein] + NADP+ | cytosol | 1.1.1.100 | HMPREF1084_RS03400 or HMPREF1084_RS05025 or HMPREF1084_RS02425 | -
3OAS8M9: 8-methyl-nonanoyl-ACPmalonyl-[acyl-carrier-protein] C-acyltransferase (decarboxylating) | 8-methyl-nonanoyl-ACP + H+ + Malonyl-[acyl-carrier protein] → 10-methyl-3-oxo-undecanoyl-ACP + acyl carrier protein + CO2 | cytosol | 2.3.1.41 | HMPREF1084_RS02405 and HMPREF1084_RS02430 | -
3OAR10M11: 10-methyl-3-oxo-undecanoyl-ACPNADP+ oxidoreductase | 10-methyl-3-oxo-undecanoyl-ACP + H+ + NADPH ⇌ 10-methyl-3-hydroxy-undecanoyl-ACP + NADP+ | cytosol | 1.1.1.100 | HMPREF1084_RS03400 or HMPREF1084_RS05025 or HMPREF1084_RS02425 | -
ECOAH1R: 3-hydroxyacyl-CoA ((R)-3-hydroxybutanoyl-CoA) | (R)-3-hydroxybutanoyl-CoA(4-) ⇌ crotonoyl-CoA(4-) + H2O | cytosol | 4.2.1.55 | HMPREF1084_RS18510 | -
ECOAH1: 3-hydroxyacyl-CoA dehydratase (3-hydroxybutanoyl-CoA) | (S)-3-hydroxybutanoyl-CoA(4-) ⇌ crotonoyl-CoA(4-) + H2O | cytosol | 4.2.1.17 | - | -
HACD1: 3-hydroxyacyl-CoA dehydrogenase (acetoacetyl-CoA) | Acetoacetyl-CoA + H+ + NADH ⇌ (S)-3-hydroxybutanoyl-CoA(4-) + NAD+ | cytosol | 1.1.1.35 | - | -
KAS14: beta-ketoacyl-ACP synthase | Acetyl-ACP + H+ + Malonyl-[acyl-carrier protein] → acyl carrier protein + Acetoacetyl-ACP + CO2 | cytosol | 2.3.1.41 | (HMPREF1084_RS02430 and HMPREF1084_RS02405) or HMPREF1084_RS18055 | -
3OAR40: 3-oxoacyl-[acyl-carrier-protein] reductase (n-C4:0) | Acetoacetyl-ACP + H+ + NADPH ⇌ (3R)-3-Hydroxyacyl-[acyl-carrier protein] + NADP+ | cytosol | 1.1.1.100 | HMPREF1084_RS03400 or HMPREF1084_RS05025 or HMPREF1084_RS02425 | -
C180SN: Fatty acid biosynthesis (n-C18:0) | Acetoacetyl-ACP + 23 H+ + 7 Malonyl-[acyl-carrier protein] + 16 NADPH → 7 acyl carrier protein + 7 CO2 + 8 H2O + 16 NADP+ + Octadecanoyl-ACP (n-C18:0ACP) | cytosol | - | - | -

Genes: HMPREF1084_RS02425, HMPREF1084_RS03400, HMPREF1084_RS05025, HMPREF1084_RS02405, HMPREF1084_RS02430, HMPREF1084_RS18055, HMPREF1084_RS18510